# Mannose type O-glycan biosynthesis - Rhodococcus sp. PBTS 1
KEGG pathway rhu00515
Organism: Rhodococcus sp. PBTS 1 (Prokaryotes > Bacteria > Actinomycetota > Rhodococcus)
Derived from the reference map by orthology, which does not show that the pathway is active here.
Class: Metabolism > Glycan biosynthesis and metabolism

[Reactions]
* Dolichyl phosphate D-mannose + [Protein]-L-serine => (Man)1 (Ser/Thr)1. Dolichyl phosphate D-mannose + [Protein]-L-serine <=> Dolichyl phosphate + G13027 (R07620, EC 2.4.1.109). Catalysed by dolichyl-phosphate-mannose-protein mannosyltransferase: pmt (A3Q40_02559).
